# Ribosome biogenesis in eukaryotes - Neisseria meningitidis 8013 (serogroup C)
KEGG pathway nmt03008
Organism: Neisseria meningitidis 8013 (serogroup C) (Prokaryotes > Bacteria > Betaproteobacteria > Neisseria)
Genes are placed on KEGG's reference pathway by orthology. The organism may not use every step.
Class: Genetic Information Processing > Translation

Ribosomes are the cellular factories responsible for making proteins. In eukaryotes, ribosome biogenesis involves the production and correct assembly of four rRNAs and about 80 ribosomal proteins. It requires hundreds of factors not present in the mature particle. In the absence of these proteins, ribosome biogenesis is stalled and cell growth is terminated even under optimal growth conditions. The primary pre-rRNA transcript is assembled into the 90S pre-ribosome, which contains both 40S and 60S assembly factors. Within this complex, the pre-rRNA is cleaved. pre-60S ribosomes are subjected to several sequential processing steps in the nucleoplasm involving numerous assembly intermediates before it is exported to the cytoplasm and matured into the 60S ribosomal subunit. The pre-40S ribosome is matured to the small ribosomal subunit in the cytoplasm by cleavage.

Genes:
  rnc (NMV_1713): ribonuclease III (RNase III) [K03685; EC 3.1.26.3]
  orn (NMV_2053): oligoribonuclease [K13288; EC 3.1.-.-]
